L-glutamate degradation II in an organism or community that the file does not name
Subsystem of B_producta (DriesClose/Validation-PaRMMoSaHN), a genome-scale metabolic model of an organism or community that the file does not name. It holds 8 reactions and 3 genes.

reaction | equation | compartment | EC | gene rule | PMID
rxn00260_c0: L-Aspartate:2-oxoglutarate aminotransferase | 2-Oxoglutarate + L-Aspartate <=> L-Glutamate + Oxaloacetate | cytosol | 2.6.1.1 | OCPOBL_02380 or OCPOBL_04985 | -
rxn00493_c0: L-Phenylalanine:2-oxoglutarate aminotransferase | 2-Oxoglutarate + L-Phenylalanine <=> L-Glutamate + Phenylpyruvate | cytosol | 2.6.1.1, 2.6.1.57, 2.6.1.27 | OCPOBL_02380 or OCPOBL_04985 | -
rxn00527_c0: L-Tyrosine:2-oxoglutarate aminotransferase | 2-Oxoglutarate + L-Tyrosine <=> L-Glutamate + p-hydroxyphenylpyruvate | cytosol | 2.6.1.1 | OCPOBL_02380 or OCPOBL_04985 | -
rxn00647_c0: L-Cysteine:2-oxoglutarate aminotransferase | 2-Oxoglutarate + L-Cysteine <=> L-Glutamate + Mercaptopyruvate | cytosol | 2.6.1.1 | OCPOBL_02380 or OCPOBL_04985 | -
rxn01757_c0: L-Cysteate:2-oxoglutarate aminotransferase | 2-Oxoglutarate + L-Cysteate <=> L-Glutamate + 3-Sulfopyruvate | cytosol | 2.6.1.1 | OCPOBL_02380 or OCPOBL_04985 | -
rxn01906_c0: 3-Sulfino-L-alanine:2-oxoglutarate aminotransferase | 2-Oxoglutarate + 3-Sulfinoalanine <=> L-Glutamate + 3-Sulfinopyruvate | cytosol | 2.6.1.1 | OCPOBL_02380 or OCPOBL_04985 | -
rxn15507_c0: L-erythro-4-Hydroxyglutamate:2-oxoglutarate aminotransferase | 2-Oxoglutarate + (2S,4R)-2-amino-4-hydroxypentanedioate <=> L-Glutamate + (2R)-2-hydroxy-4-oxopentanedioate | cytosol | 2.6.1.1 | OCPOBL_02380 or OCPOBL_04985 | -
rxn00347_c0: L-Aspartate ammonia-lyase | L-Aspartate => NH3 + Fumarate | cytosol | 4.3.1.1 | OCPOBL_10285 | -

Genes: OCPOBL_02380, OCPOBL_04985, OCPOBL_10285